Cardiolipin Biosynthesis CL(14:0/18:2(9Z,12Z)/20:0/20:4(5Z,8Z,11Z,14Z)) (SMP0096875, PW097898)

Organism: Drosophila melanogaster
Category: Metabolite Pathway / Metabolic

Reactions:
1. NADH + Dihydroxyacetone phosphate + Hydrogen Ion => NAD + Glycerol 3-phosphate; catalysed by Glycerol-3-phosphate dehydrogenase [NAD(+)], cytoplasmic (Gpdh)
2. Tetradecanoyl-CoA + Glycerol 3-phosphate => Coenzyme A + LPA(14:0/0:0); catalysed by BcDNA.GH07066 (mino)
3. Linoleoyl-CoA + LPA(14:0/0:0) => Coenzyme A + PA(14:0/18:2(9Z,12Z)); catalysed by 1-acyl-sn-glycerol-3-phosphate acyltransferase (Agpat1)
4. Transport: PA(14:0/18:2(9Z,12Z)) [Mitochondrial Outer Membrane] => PA(14:0/18:2(9Z,12Z)) [Mitochondrial Inner Membrane]
5. Cytidine triphosphate + PA(14:0/18:2(9Z,12Z)) => CDP-DG(14:0/18:2(9Z,12Z)) + Pyrophosphate; catalysed by Phosphatidate cytidylyltransferase (CdsA-RA); EC 2.7.7.41
6. CDP-DG(14:0/18:2(9Z,12Z)) + Glycerol 3-phosphate => PGP(14:0/18:2(9Z,12Z)) + Cytidine monophosphate; catalysed by CDP-diacylglycerol--glycerol-3-phosphate 3-phosphatidyltransferase (PL D); EC 2.7.8.5
7. PGP(14:0/18:2(9Z,12Z)) + Water => PG(14:0/18:2(9Z,12Z)) + Phosphate; catalysed by Phosphatidylglycerophosphatase and protein-tyrosine phosphatase 1 (PTPMT1)
8. PG(14:0/18:2(9Z,12Z)) + CDP-DG(20:0/20:4(5Z,8Z,11Z,14Z)) => Cytidine monophosphate + CL(14:0/18:2(9Z,12Z)/20:0/20:4(5Z,8Z,11Z,14Z)); catalysed by Probable cardiolipin synthase (CMP-forming) (CLS)

Linked pathways:
Glycolysis via Dihydroxyacetone phosphate

Proteins:
Phosphatidate cytidylyltransferase (CdsA-RA, B6IDT4); BcDNA.GH07066 (mino, Q9Y137); 1-acyl-sn-glycerol-3-phosphate acyltransferase (Agpat1, Q9VYJ4); Glycerol-3-phosphate dehydrogenase [NAD(+)], cytoplasmic (Gpdh, Q9VML0); CDP-diacylglycerol--glycerol-3-phosphate 3-phosphatidyltransferase (PL D, Q9VE36); Phosphatidylglycerophosphatase and protein-tyrosine phosphatase 1 (PTPMT1, Q9VCI6); Probable cardiolipin synthase (CMP-forming) (CLS, Q9VBN4)

Metabolites:
CDP-DG(14:0/18:2(9Z,12Z)); CDP-DG(20:0/20:4(5Z,8Z,11Z,14Z)); CL(14:0/18:2(9Z,12Z)/20:0/20:4(5Z,8Z,11Z,14Z)); Coenzyme A; Cytidine monophosphate; Cytidine triphosphate; Dihydroxyacetone phosphate; Glycerol 3-phosphate; Hydrogen Ion; LPA(14:0/0:0); Linoleoyl-CoA; NAD; NADH; PA(14:0/18:2(9Z,12Z)); PG(14:0/18:2(9Z,12Z)); PGP(14:0/18:2(9Z,12Z)); Phosphate; Pyrophosphate; Tetradecanoyl-CoA; Water

Description:
Cardiolipin (CL) is an important component of the inner mitochondrial membrane where it constitutes about 20% of the total lipid composition. It is essential for the optimal function of numerous enzymes that are involved in mitochondrial energy metabolism (Wikipedia). Cardiolipin biosynthesis occurs mainly in the mitochondria, but there also exists an alternative synthesis route for CDP-diacylglycerol that takes place in the endoplasmic reticulum. This second route may supplement this pathway. All membrane-localized enzymes are coloured dark green in the image. First, dihydroxyacetone phosphate (or glycerone phosphate) from glycolysis is used by the cytosolic enzyme glycerol-3-phosphate dehydrogenase [NAD(+)] to synthesize sn-glycerol 3-phosphate. Second, the mitochondrial outer membrane enzyme glycerol-3-phosphate acyltransferase esterifies an acyl-group to the sn-1 position of sn-glycerol 3-phosphate to form 1-acyl-sn-glycerol 3-phosphate (lysophosphatidic acid or LPA). Third, the enzyme 1-acyl-sn-glycerol-3-phosphate acyltransferase converts LPA into phosphatidic acid (PA or 1,2-diacyl-sn-glycerol 3-phosphate) by esterifying an acyl-group to the sn-2 position of the glycerol backbone. PA is then transferred to the inner mitochondrial membrane to continue cardiolipin synthesis. Fourth, magnesium-dependent phosphatidate cytidylyltransferase catalyzes the conversion of PA into CDP-diacylglycerol. Fifth, CDP-diacylglycerol--glycerol-3-phosphate 3-phosphatidyltransferase synthesizes phosphatidylglycerophosphate (PGP). Sixth, phosphatidylglycerophosphatase and protein-tyrosine phosphatase dephosphorylates PGP to form phosphatidylglycerol (PG). Last, cardiolipin synthase catalyzes the synthesis of cardiolipin by transferring a phosphatidyl group from a second CDP-diacylglycerol to PG. It requires a divalent metal cation cofactor.

References:
PMID 21676256, PMID 22409430, PMID 21985965, PMID 10731132, PMID 12537568, PMID 12537572